Pathway: Fatty acid metabolism - Alteromonas sp. B31-7
KEGG pathway altb01212
Organism: Alteromonas sp. B31-7 (Prokaryotes > Bacteria > other Gammaproteobacteria > Alteromonas)
Derived from the reference map by orthology, which does not show that the pathway is active here.
Only part of this genome's gene assignments is listed here.
Class: Pathway map

## Fatty acid biosynthesis, elongation (module M00083, complete in this genome)
1. Acetyl-[acyl-carrier protein] + Malonyl-[acyl-carrier protein] => Acetoacetyl-[acp]. Acetyl-[acyl-carrier protein] + Malonyl-[acyl-carrier protein] <=> Acetoacetyl-[acp] + CO2 + Acyl-carrier protein (R04355, EC 2.3.1.179, 2.3.1.41). Catalysed by 3-oxoacyl-[acyl-carrier-protein] synthase I: fabB (IUA53_07170); 3-oxoacyl-[acyl-carrier-protein] synthase II: fabF (IUA53_10920).
2. Acetoacetyl-[acp] => (3R)-3-Hydroxybutanoyl-[acyl-carrier protein]. (3R)-3-Hydroxybutanoyl-[acyl-carrier protein] + NADP+ <=> Acetoacetyl-[acp] + NADPH + H+ (R04533, EC 1.1.1.100). Catalysed by 3-oxoacyl-[acyl-carrier protein] reductase: IUA53_03670, fabG (IUA53_10930), IUA53_15005.
3. (3R)-3-Hydroxybutanoyl-[acyl-carrier protein] => But-2-enoyl-[acyl-carrier protein]. (3R)-3-Hydroxybutanoyl-[acyl-carrier protein] <=> But-2-enoyl-[acyl-carrier protein] + H2O (R04428, EC 4.2.1.59). Catalysed by 3-hydroxyacyl-[acyl-carrier protein] dehydratase / trans-2-decenoyl-[acyl-carrier protein] isomerase: fabA (IUA53_09530); 3-hydroxyacyl-[acyl-carrier-protein] dehydratase: fabZ (IUA53_15250).
4. But-2-enoyl-[acyl-carrier protein] => Butyryl-[acp]. Reaction R04429 or R04430.
5. Butyryl-[acp] + Malonyl-[acyl-carrier protein] => 3-Oxohexanoyl-[acp]. Butyryl-[acp] + Malonyl-[acyl-carrier protein] <=> 3-Oxohexanoyl-[acp] + CO2 + Acyl-carrier protein (R04952, EC 2.3.1.179, 2.3.1.41). Catalysed by 3-oxoacyl-[acyl-carrier-protein] synthase I: fabB; 3-oxoacyl-[acyl-carrier-protein] synthase II: fabF.
6. 3-Oxohexanoyl-[acp] => (3R)-3-Hydroxyhexanoyl-[acyl-carrier protein]. (3R)-3-Hydroxyhexanoyl-[acyl-carrier protein] + NADP+ <=> 3-Oxohexanoyl-[acp] + NADPH + H+ (R04953, EC 1.1.1.100). Catalysed by 3-oxoacyl-[acyl-carrier protein] reductase: IUA53_03670, fabG, IUA53_15005.
7. (3R)-3-Hydroxyhexanoyl-[acyl-carrier protein] => trans-Hex-2-enoyl-[acp]. (3R)-3-Hydroxyhexanoyl-[acyl-carrier protein] <=> trans-Hex-2-enoyl-[acp] + H2O (R04954, EC 4.2.1.59). Catalysed by 3-hydroxyacyl-[acyl-carrier protein] dehydratase / trans-2-decenoyl-[acyl-carrier protein] isomerase: fabA; 3-hydroxyacyl-[acyl-carrier-protein] dehydratase: fabZ.
8. trans-Hex-2-enoyl-[acp] => Hexanoyl-[acp]. Reaction R04955 or R04956.
9. Hexanoyl-[acp] + Malonyl-[acyl-carrier protein] => 3-Oxooctanoyl-[acp]. Hexanoyl-[acp] + Malonyl-[acyl-carrier protein] <=> 3-Oxooctanoyl-[acp] + CO2 + Acyl-carrier protein (R04957, EC 2.3.1.179, 2.3.1.41). Catalysed by 3-oxoacyl-[acyl-carrier-protein] synthase I: fabB; 3-oxoacyl-[acyl-carrier-protein] synthase II: fabF.
10. 3-Oxooctanoyl-[acp] => (3R)-3-Hydroxyoctanoyl-[acyl-carrier protein]. (3R)-3-Hydroxyoctanoyl-[acyl-carrier protein] + NADP+ <=> 3-Oxooctanoyl-[acp] + NADPH + H+ (R04536, EC 1.1.1.100). Catalysed by 3-oxoacyl-[acyl-carrier protein] reductase: IUA53_03670, fabG, IUA53_15005.
11. (3R)-3-Hydroxyoctanoyl-[acyl-carrier protein] => trans-Oct-2-enoyl-[acp]. (3R)-3-Hydroxyoctanoyl-[acyl-carrier protein] <=> trans-Oct-2-enoyl-[acp] + H2O (R04537, EC 4.2.1.59). Catalysed by 3-hydroxyacyl-[acyl-carrier protein] dehydratase / trans-2-decenoyl-[acyl-carrier protein] isomerase: fabA; 3-hydroxyacyl-[acyl-carrier-protein] dehydratase: fabZ.
12. trans-Oct-2-enoyl-[acp] => Octanoyl-[acp]. Reaction R04958 or R04959.
13. Octanoyl-[acp] + Malonyl-[acyl-carrier protein] => 3-Oxodecanoyl-[acp]. Octanoyl-[acp] + Malonyl-[acyl-carrier protein] <=> 3-Oxodecanoyl-[acp] + CO2 + Acyl-carrier protein (R04960, EC 2.3.1.179, 2.3.1.41). Catalysed by 3-oxoacyl-[acyl-carrier-protein] synthase I: fabB; 3-oxoacyl-[acyl-carrier-protein] synthase II: fabF.
14. 3-Oxodecanoyl-[acp] => (3R)-3-Hydroxydecanoyl-[acyl-carrier protein]. (3R)-3-Hydroxydecanoyl-[acyl-carrier protein] + NADP+ <=> 3-Oxodecanoyl-[acp] + NADPH (R04534, EC 1.1.1.100). Catalysed by 3-oxoacyl-[acyl-carrier protein] reductase: IUA53_03670, fabG, IUA53_15005.
15. (3R)-3-Hydroxydecanoyl-[acyl-carrier protein] => trans-Dec-2-enoyl-[acp]. (3R)-3-Hydroxydecanoyl-[acyl-carrier protein] <=> trans-Dec-2-enoyl-[acp] + H2O (R04535, EC 4.2.1.59). Catalysed by 3-hydroxyacyl-[acyl-carrier protein] dehydratase / trans-2-decenoyl-[acyl-carrier protein] isomerase: fabA; 3-hydroxyacyl-[acyl-carrier-protein] dehydratase: fabZ.
16. trans-Dec-2-enoyl-[acp] => Decanoyl-[acp]. Reaction R04961 or R04962.
17. Decanoyl-[acp] + Malonyl-[acyl-carrier protein] => 3-Oxododecanoyl-[acp]. Decanoyl-[acp] + Malonyl-[acyl-carrier protein] <=> 3-Oxododecanoyl-[acp] + CO2 + Acyl-carrier protein (R04963, EC 2.3.1.179, 2.3.1.41). Catalysed by 3-oxoacyl-[acyl-carrier-protein] synthase I: fabB; 3-oxoacyl-[acyl-carrier-protein] synthase II: fabF.
18. 3-Oxododecanoyl-[acp] => (3R)-3-Hydroxydodecanoyl-[acyl-carrier protein]. (3R)-3-Hydroxydodecanoyl-[acyl-carrier protein] + NADP+ <=> 3-Oxododecanoyl-[acp] + NADPH + H+ (R04964, EC 1.1.1.100). Catalysed by 3-oxoacyl-[acyl-carrier protein] reductase: IUA53_03670, fabG, IUA53_15005.
19. (3R)-3-Hydroxydodecanoyl-[acyl-carrier protein] => trans-Dodec-2-enoyl-[acp]. (3R)-3-Hydroxydodecanoyl-[acyl-carrier protein] <=> trans-Dodec-2-enoyl-[acp] + H2O (R04965, EC 4.2.1.59). Catalysed by 3-hydroxyacyl-[acyl-carrier protein] dehydratase / trans-2-decenoyl-[acyl-carrier protein] isomerase: fabA; 3-hydroxyacyl-[acyl-carrier-protein] dehydratase: fabZ.
20. trans-Dodec-2-enoyl-[acp] => Dodecanoyl-[acyl-carrier protein]. Reaction R04724 or R04725.
21. Dodecanoyl-[acyl-carrier protein] + Malonyl-[acyl-carrier protein] => 3-Oxotetradecanoyl-[acp]. Dodecanoyl-[acyl-carrier protein] + Malonyl-[acyl-carrier protein] <=> 3-Oxotetradecanoyl-[acp] + CO2 + Acyl-carrier protein (R04726, EC 2.3.1.179, 2.3.1.41). Catalysed by 3-oxoacyl-[acyl-carrier-protein] synthase I: fabB; 3-oxoacyl-[acyl-carrier-protein] synthase II: fabF.
22. 3-Oxotetradecanoyl-[acp] => (3R)-3-Hydroxytetradecanoyl-[acyl-carrier protein]. (3R)-3-Hydroxytetradecanoyl-[acyl-carrier protein] + NADP+ <=> 3-Oxotetradecanoyl-[acp] + NADPH + H+ (R04566, EC 1.1.1.100). Catalysed by 3-oxoacyl-[acyl-carrier protein] reductase: IUA53_03670, fabG, IUA53_15005.
23. (3R)-3-Hydroxytetradecanoyl-[acyl-carrier protein] => trans-Tetradec-2-enoyl-[acp]. (3R)-3-Hydroxytetradecanoyl-[acyl-carrier protein] <=> trans-Tetradec-2-enoyl-[acp] + H2O (R04568, EC 4.2.1.59). Catalysed by 3-hydroxyacyl-[acyl-carrier protein] dehydratase / trans-2-decenoyl-[acyl-carrier protein] isomerase: fabA; 3-hydroxyacyl-[acyl-carrier-protein] dehydratase: fabZ.
24. trans-Tetradec-2-enoyl-[acp] => Tetradecanoyl-[acp]. Reaction R04966 or R04967.
25. Tetradecanoyl-[acp] + Malonyl-[acyl-carrier protein] => 3-Oxohexadecanoyl-[acp]. Tetradecanoyl-[acp] + Malonyl-[acyl-carrier protein] <=> 3-Oxohexadecanoyl-[acp] + CO2 + Acyl-carrier protein (R04968, EC 2.3.1.179, 2.3.1.41). Catalysed by 3-oxoacyl-[acyl-carrier-protein] synthase I: fabB; 3-oxoacyl-[acyl-carrier-protein] synthase II: fabF.
26. 3-Oxohexadecanoyl-[acp] => (3R)-3-Hydroxypalmitoyl-[acyl-carrier protein]. (3R)-3-Hydroxypalmitoyl-[acyl-carrier protein] + NADP+ <=> 3-Oxohexadecanoyl-[acp] + NADPH + H+ (R04543, EC 1.1.1.100). Catalysed by 3-oxoacyl-[acyl-carrier protein] reductase: IUA53_03670, fabG, IUA53_15005.
27. (3R)-3-Hydroxypalmitoyl-[acyl-carrier protein] => trans-Hexadec-2-enoyl-[acp]. (3R)-3-Hydroxypalmitoyl-[acyl-carrier protein] <=> trans-Hexadec-2-enoyl-[acp] + H2O (R04544, EC 4.2.1.59). Catalysed by 3-hydroxyacyl-[acyl-carrier protein] dehydratase / trans-2-decenoyl-[acyl-carrier protein] isomerase: fabA; 3-hydroxyacyl-[acyl-carrier-protein] dehydratase: fabZ.
28. trans-Hexadec-2-enoyl-[acp] => Hexadecanoyl-[acp]. Reaction R04969 or R04970.

## beta-Oxidation (module M00087, complete in this genome)
1. Palmitoyl-CoA => trans-Hexadec-2-enoyl-CoA. Reaction R01279.
2. trans-Hexadec-2-enoyl-CoA <=> (S)-3-Hydroxyhexadecanoyl-CoA. (S)-3-Hydroxyhexadecanoyl-CoA <=> trans-Hexadec-2-enoyl-CoA + H2O (R04738, EC 4.2.1.17). Catalysed by 3-hydroxyacyl-CoA dehydrogenase / enoyl-CoA hydratase / 3-hydroxybutyryl-CoA epimerase: fadJ (IUA53_12980); 3-hydroxyacyl-CoA dehydrogenase / enoyl-CoA hydratase / 3-hydroxybutyryl-CoA epimerase / enoyl-CoA isomerase: fadB (IUA53_17290).
3. (S)-3-Hydroxyhexadecanoyl-CoA <=> 3-Oxopalmitoyl-CoA. (S)-3-Hydroxyhexadecanoyl-CoA + NAD+ <=> 3-Oxopalmitoyl-CoA + NADH + H+ (R04737, EC 1.1.1.35). Catalysed by 3-hydroxyacyl-CoA dehydrogenase / enoyl-CoA hydratase / 3-hydroxybutyryl-CoA epimerase: fadJ; 3-hydroxyacyl-CoA dehydrogenase / enoyl-CoA hydratase / 3-hydroxybutyryl-CoA epimerase / enoyl-CoA isomerase: fadB; 3-hydroxyacyl-CoA dehydrogenase: IUA53_08050.
4. 3-Oxopalmitoyl-CoA <=> Tetradecanoyl-CoA + Acetyl-CoA. Tetradecanoyl-CoA + Acetyl-CoA <=> CoA + 3-Oxopalmitoyl-CoA (R03991, EC 2.3.1.16). Catalysed by acetyl-CoA acyltransferase: IUA53_08055.
5. Tetradecanoyl-CoA => trans-Tetradec-2-enoyl-CoA. Reaction R03990.
6. trans-Tetradec-2-enoyl-CoA <=> (S)-3-Hydroxytetradecanoyl-CoA. (S)-3-Hydroxytetradecanoyl-CoA <=> trans-Tetradec-2-enoyl-CoA + H2O (R04740, EC 4.2.1.17). Catalysed by 3-hydroxyacyl-CoA dehydrogenase / enoyl-CoA hydratase / 3-hydroxybutyryl-CoA epimerase: fadJ; 3-hydroxyacyl-CoA dehydrogenase / enoyl-CoA hydratase / 3-hydroxybutyryl-CoA epimerase / enoyl-CoA isomerase: fadB.
7. (S)-3-Hydroxytetradecanoyl-CoA <=> 3-Oxotetradecanoyl-CoA. (S)-3-Hydroxytetradecanoyl-CoA + NAD+ <=> 3-Oxotetradecanoyl-CoA + NADH (R04739, EC 1.1.1.35). Catalysed by 3-hydroxyacyl-CoA dehydrogenase / enoyl-CoA hydratase / 3-hydroxybutyryl-CoA epimerase: fadJ; 3-hydroxyacyl-CoA dehydrogenase / enoyl-CoA hydratase / 3-hydroxybutyryl-CoA epimerase / enoyl-CoA isomerase: fadB; 3-hydroxyacyl-CoA dehydrogenase: IUA53_08050.
8. 3-Oxotetradecanoyl-CoA <=> Lauroyl-CoA + Acetyl-CoA. Lauroyl-CoA + Acetyl-CoA <=> CoA + 3-Oxotetradecanoyl-CoA (R03858, EC 2.3.1.16). Catalysed by acetyl-CoA acyltransferase: IUA53_08055.
9. Lauroyl-CoA => 2-trans-Dodecenoyl-CoA. Reaction R03857.
10. 2-trans-Dodecenoyl-CoA <=> (S)-3-Hydroxydodecanoyl-CoA. (S)-3-Hydroxydodecanoyl-CoA <=> 2-trans-Dodecenoyl-CoA + H2O (R04170, EC 4.2.1.17). Catalysed by 3-hydroxyacyl-CoA dehydrogenase / enoyl-CoA hydratase / 3-hydroxybutyryl-CoA epimerase: fadJ; 3-hydroxyacyl-CoA dehydrogenase / enoyl-CoA hydratase / 3-hydroxybutyryl-CoA epimerase / enoyl-CoA isomerase: fadB.
11. (S)-3-Hydroxydodecanoyl-CoA <=> 3-Oxododecanoyl-CoA. (S)-3-Hydroxydodecanoyl-CoA + NAD+ <=> 3-Oxododecanoyl-CoA + NADH + H+ (R04741, EC 1.1.1.35). Catalysed by 3-hydroxyacyl-CoA dehydrogenase / enoyl-CoA hydratase / 3-hydroxybutyryl-CoA epimerase: fadJ; 3-hydroxyacyl-CoA dehydrogenase / enoyl-CoA hydratase / 3-hydroxybutyryl-CoA epimerase / enoyl-CoA isomerase: fadB; 3-hydroxyacyl-CoA dehydrogenase: IUA53_08050.
12. 3-Oxododecanoyl-CoA <=> Decanoyl-CoA + Acetyl-CoA. Decanoyl-CoA + Acetyl-CoA <=> CoA + 3-Oxododecanoyl-CoA (R04742, EC 2.3.1.16). Catalysed by acetyl-CoA acyltransferase: IUA53_08055.
13. Decanoyl-CoA => trans-Dec-2-enoyl-CoA. Reaction R04754.
14. trans-Dec-2-enoyl-CoA <=> (S)-Hydroxydecanoyl-CoA. (S)-Hydroxydecanoyl-CoA <=> trans-Dec-2-enoyl-CoA + H2O (R04744, EC 4.2.1.17). Catalysed by 3-hydroxyacyl-CoA dehydrogenase / enoyl-CoA hydratase / 3-hydroxybutyryl-CoA epimerase: fadJ; 3-hydroxyacyl-CoA dehydrogenase / enoyl-CoA hydratase / 3-hydroxybutyryl-CoA epimerase / enoyl-CoA isomerase: fadB.
15. (S)-Hydroxydecanoyl-CoA <=> 3-Oxodecanoyl-CoA. (S)-Hydroxydecanoyl-CoA + NAD+ <=> 3-Oxodecanoyl-CoA + NADH + H+ (R04743, EC 1.1.1.35). Catalysed by 3-hydroxyacyl-CoA dehydrogenase: IUA53_08050.
16. 3-Oxodecanoyl-CoA <=> Octanoyl-CoA + Acetyl-CoA. Octanoyl-CoA + Acetyl-CoA <=> CoA + 3-Oxodecanoyl-CoA (R03778, EC 2.3.1.16). Catalysed by acetyl-CoA acyltransferase: IUA53_08055.
17. Octanoyl-CoA => trans-Oct-2-enoyl-CoA. Reaction R03777.
18. trans-Oct-2-enoyl-CoA <=> (S)-3-Hydroxyoctanoyl-CoA. (S)-3-Hydroxyoctanoyl-CoA <=> trans-Oct-2-enoyl-CoA + H2O (R04746, EC 4.2.1.17). Catalysed by 3-hydroxyacyl-CoA dehydrogenase / enoyl-CoA hydratase / 3-hydroxybutyryl-CoA epimerase: fadJ; 3-hydroxyacyl-CoA dehydrogenase / enoyl-CoA hydratase / 3-hydroxybutyryl-CoA epimerase / enoyl-CoA isomerase: fadB.
19. (S)-3-Hydroxyoctanoyl-CoA <=> 3-Oxooctanoyl-CoA. (S)-3-Hydroxyoctanoyl-CoA + NAD+ <=> 3-Oxooctanoyl-CoA + NADH + H+ (R04745, EC 1.1.1.35). Catalysed by 3-hydroxyacyl-CoA dehydrogenase / enoyl-CoA hydratase / 3-hydroxybutyryl-CoA epimerase: fadJ; 3-hydroxyacyl-CoA dehydrogenase / enoyl-CoA hydratase / 3-hydroxybutyryl-CoA epimerase / enoyl-CoA isomerase: fadB; 3-hydroxyacyl-CoA dehydrogenase: IUA53_08050.
20. 3-Oxooctanoyl-CoA <=> Hexanoyl-CoA + Acetyl-CoA. Hexanoyl-CoA + Acetyl-CoA <=> CoA + 3-Oxooctanoyl-CoA (R04747, EC 2.3.1.16). Catalysed by acetyl-CoA acyltransferase: IUA53_08055.
21. Hexanoyl-CoA => trans-Hex-2-enoyl-CoA. Reaction R04751.
22. trans-Hex-2-enoyl-CoA <=> (S)-Hydroxyhexanoyl-CoA. (S)-Hydroxyhexanoyl-CoA <=> trans-Hex-2-enoyl-CoA + H2O (R04749, EC 4.2.1.17). Catalysed by 3-hydroxyacyl-CoA dehydrogenase / enoyl-CoA hydratase / 3-hydroxybutyryl-CoA epimerase: fadJ; 3-hydroxyacyl-CoA dehydrogenase / enoyl-CoA hydratase / 3-hydroxybutyryl-CoA epimerase / enoyl-CoA isomerase: fadB.
23. (S)-Hydroxyhexanoyl-CoA <=> 3-Oxohexanoyl-CoA. (S)-Hydroxyhexanoyl-CoA + NAD+ <=> 3-Oxohexanoyl-CoA + NADH + H+ (R04748, EC 1.1.1.35). Catalysed by 3-hydroxyacyl-CoA dehydrogenase / enoyl-CoA hydratase / 3-hydroxybutyryl-CoA epimerase: fadJ; 3-hydroxyacyl-CoA dehydrogenase / enoyl-CoA hydratase / 3-hydroxybutyryl-CoA epimerase / enoyl-CoA isomerase: fadB; 3-hydroxyacyl-CoA dehydrogenase: IUA53_08050.
24. 3-Oxohexanoyl-CoA <=> Butanoyl-CoA + Acetyl-CoA. Acetyl-CoA + Butanoyl-CoA <=> CoA + 3-Oxohexanoyl-CoA (R01177, EC 2.3.1.16, 2.3.1.9). Catalysed by acetyl-CoA C-acetyltransferase: IUA53_11150; acetyl-CoA acyltransferase: IUA53_08055.
25. Butanoyl-CoA <=> Crotonoyl-CoA. Reaction R01175.
26. Crotonoyl-CoA <=> (S)-3-Hydroxybutanoyl-CoA. (S)-3-Hydroxybutanoyl-CoA <=> Crotonoyl-CoA + H2O (R03026, EC 4.2.1.17). Catalysed by 3-hydroxyacyl-CoA dehydrogenase / enoyl-CoA hydratase / 3-hydroxybutyryl-CoA epimerase: fadJ; 3-hydroxyacyl-CoA dehydrogenase / enoyl-CoA hydratase / 3-hydroxybutyryl-CoA epimerase / enoyl-CoA isomerase: fadB.
27. (S)-3-Hydroxybutanoyl-CoA <=> Acetoacetyl-CoA. (S)-3-Hydroxybutanoyl-CoA + NAD+ <=> Acetoacetyl-CoA + NADH + H+ (R01975, EC 1.1.1.35). Catalysed by 3-hydroxyacyl-CoA dehydrogenase / enoyl-CoA hydratase / 3-hydroxybutyryl-CoA epimerase: fadJ; 3-hydroxyacyl-CoA dehydrogenase / enoyl-CoA hydratase / 3-hydroxybutyryl-CoA epimerase / enoyl-CoA isomerase: fadB; 3-hydroxyacyl-CoA dehydrogenase: IUA53_08050.
28. Acetoacetyl-CoA <=> Acetyl-CoA. 2 Acetyl-CoA <=> CoA + Acetoacetyl-CoA (R00238, EC 2.3.1.16, 2.3.1.9). Catalysed by acetyl-CoA C-acetyltransferase: IUA53_11150; acetyl-CoA acyltransferase: IUA53_08055.

## Further reactions
* Acetyl-CoA => Malonyl-CoA. ATP + Acetyl-CoA + HCO3- <=> ADP + Orthophosphate + Malonyl-CoA (R00742, EC 6.4.1.2). Catalysed by acetyl-CoA carboxylase, biotin carboxylase subunit: accC (IUA53_19370).
* Malonyl-CoA => Malonyl-[acyl-carrier protein]. Malonyl-CoA + Acyl-carrier protein <=> CoA + Malonyl-[acyl-carrier protein] (R01626, EC 2.3.1.39). Catalysed by [acyl-carrier-protein] S-malonyltransferase: fabD (IUA53_10935).
* Hexadecanoyl-[acp] => 3-Oxostearoyl-[acp]. Hexadecanoyl-[acp] + Malonyl-[acyl-carrier protein] <=> 3-Oxostearoyl-[acp] + Acyl-carrier protein + CO2 (R07762, EC 2.3.1.179, 2.3.1.41). Catalysed by 3-oxoacyl-[acyl-carrier-protein] synthase I: fabB; 3-oxoacyl-[acyl-carrier-protein] synthase II: fabF.
* 3-Oxostearoyl-[acp] => (3R)-3-Hydroxyoctadecanoyl-[acyl-carrier protein]. 3-Oxostearoyl-[acp] + NADPH + H+ <=> (3R)-3-Hydroxyoctadecanoyl-[acyl-carrier protein] + NADP+ (R07763, EC 1.1.1.100). Catalysed by 3-oxoacyl-[acyl-carrier protein] reductase: IUA53_03670, fabG, IUA53_15005.
* (3R)-3-Hydroxyoctadecanoyl-[acyl-carrier protein] => (2E)-Octadecenoyl-[acp]. (3R)-3-Hydroxyoctadecanoyl-[acyl-carrier protein] <=> (2E)-Octadecenoyl-[acp] + H2O (R07764, EC 2.3.1.-, 4.2.1.-). Catalysed by 3-hydroxyacyl-[acyl-carrier-protein] dehydratase: fabZ.

## Modules complete in this genome
* Fatty acid biosynthesis, elongation (M00083)
* beta-Oxidation (M00087)
